Galactose metabolism in an organism or community that the file does not name
Subsystem of FNEB6-bin-10 (celawson87/reverseEcology), a genome-scale metabolic model of an organism or community that the file does not name. It holds 4 reactions and 8 genes.
The model file names no subsystems; reactions are grouped by the subsystem or pathway that their identifiers have in BiGG, VMH, KEGG or MetaCyc, so a group may be only a fragment of its pathway.

1. ATP:D-tagatose-6-phosphate 1-phosphotransferase (rxn02314_c), EC 2.7.1.11, 2.7.1.144, 2.7.1.56
   ATP + D-Tagatose 6-phosphate <=> ADP + H+ + D-Tagatose 1,6-biphosphate  (cytosol)
   Genes: FNEB6-bin-10_CDS_14121

2. UDPglucose 4-epimerase (rxn00214_c), EC 5.1.3.2
   UDP-glucose <=> UDP-galactose  (cytosol)
   Genes: FNEB6-bin-10_CDS_13400 or FNEB6-bin-10_CDS_11593 or FNEB6-bin-10_CDS_7719 or FNEB6-bin-10_CDS_11269

3. ATP:2-dehydro-3-deoxy-galactonokinase (rxn02429_c), EC 2.7.1.178, 2.7.1.58
   ATP + 2-Dehydro-3-deoxy-D-galactonate <=> ADP + H+ + 2-Dehydro-3-deoxy-D-galactonate 6-phosphate  (cytosol)
   Genes: FNEB6-bin-10_CDS_8805

4. 2 dehydro 3 deoxy D galactonate 6 phosphate D glyceraldehyde 3 phosphate lyase pyruvate forming (rxn00783_c), EC 4.1.2.21, 4.1.2.55
   2-Dehydro-3-deoxy-D-galactonate 6-phosphate <=> Pyruvate + Glyceraldehyde3-phosphate  (cytosol)
   Genes: FNEB6-bin-10_CDS_8804 or FNEB6-bin-10_CDS_11815